A KEGG organism pathway
Organism: Desulfotalea psychrophila (Prokaryotes > Bacteria > Thermodesulfobacteriota > Desulfotalea) (part 2 of 6)
Projected from a reference pathway through KEGG orthologs, so not all of it need apply to this organism.

## Reaction sequence 10
2) 2-Dehydro-3-deoxy-D-arabino-heptonate 7-phosphate <=> 3-Dehydroquinate. 2-Dehydro-3-deoxy-D-arabino-heptonate 7-phosphate <=> 3-Dehydroquinate + Orthophosphate (R03083, EC 4.2.3.4). Catalysed by 3-dehydroquinate synthase: DP1473, DP1474.
3) 3-Dehydroquinate <=> 3-Dehydroshikimate. 3-Dehydroquinate <=> 3-Dehydroshikimate + H2O (R03084, EC 4.2.1.10). Catalysed by 3-dehydroquinate dehydratase I: DP3013.
4) 3-Dehydroshikimate <=> Shikimate. Shikimate + NADP+ <=> 3-Dehydroshikimate + NADPH + H+ (R02413, EC 1.1.1.25). Catalysed by shikimate dehydrogenase: DP3012.
5) Shikimate <=> Shikimate 3-phosphate. ATP + Shikimate <=> ADP + Shikimate 3-phosphate (R02412, EC 2.7.1.71). Catalysed by shikimate kinase: DP0821, DP2499.
6) Shikimate 3-phosphate <=> 5-O-(1-Carboxyvinyl)-3-phosphoshikimate. Phosphoenolpyruvate + Shikimate 3-phosphate <=> Orthophosphate + 5-O-(1-Carboxyvinyl)-3-phosphoshikimate (R03460, EC 2.5.1.19). Catalysed by 3-phosphoshikimate 1-carboxyvinyltransferase: DP3011.
7) 5-O-(1-Carboxyvinyl)-3-phosphoshikimate <=> Chorismate. 5-O-(1-Carboxyvinyl)-3-phosphoshikimate <=> Chorismate + Orthophosphate (R01714, EC 4.2.3.5). Catalysed by chorismate synthase: DP3058.

## Reaction sequence 11
1) D-Fructose 6-phosphate <=> D-Glucosamine 6-phosphate. L-Glutamine + D-Fructose 6-phosphate <=> L-Glutamate + D-Glucosamine 6-phosphate (R00768, EC 2.6.1.16). Catalysed by glutamine---fructose-6-phosphate transaminase (isomerizing): DP2915.
2) D-Glucosamine 6-phosphate <=> alpha-D-Glucosamine 1-phosphate. alpha-D-Glucosamine 1-phosphate <=> D-Glucosamine 6-phosphate (R02060, EC 5.4.2.10). Catalysed by phosphoglucosamine mutase: DP1641.
3) alpha-D-Glucosamine 1-phosphate <=> N-Acetyl-alpha-D-glucosamine 1-phosphate. Acetyl-CoA + alpha-D-Glucosamine 1-phosphate <=> CoA + N-Acetyl-alpha-D-glucosamine 1-phosphate (R05332, EC 2.3.1.157). Catalysed by bifunctional UDP-N-acetylglucosamine pyrophosphorylase / glucosamine-1-phosphate N-acetyltransferase: DP1737, DP2923.
4) N-Acetyl-alpha-D-glucosamine 1-phosphate <=> UDP-N-acetyl-alpha-D-glucosamine. UTP + N-Acetyl-alpha-D-glucosamine 1-phosphate <=> Diphosphate + UDP-N-acetyl-alpha-D-glucosamine (R00416, EC 2.7.7.23). Catalysed by bifunctional UDP-N-acetylglucosamine pyrophosphorylase / glucosamine-1-phosphate N-acetyltransferase: DP1737, DP2923.
5) UDP-N-acetyl-alpha-D-glucosamine <=> UDP-N-acetyl-3-(1-carboxyvinyl)-D-glucosamine. Phosphoenolpyruvate + UDP-N-acetyl-alpha-D-glucosamine <=> UDP-N-acetyl-3-(1-carboxyvinyl)-D-glucosamine + Orthophosphate (R00660, EC 2.5.1.7). Catalysed by UDP-N-acetylglucosamine 1-carboxyvinyltransferase: DP2724.
6) UDP-N-acetyl-3-(1-carboxyvinyl)-D-glucosamine <=> UDP-N-acetylmuramate. UDP-N-acetylmuramate + NAD+ <=> UDP-N-acetyl-3-(1-carboxyvinyl)-D-glucosamine + NADH + H+ (R03191, EC 1.3.1.98). Catalysed by UDP-N-acetylmuramate dehydrogenase: DP2896. Alternatively: UDP-N-acetylmuramate + NADP+ <=> UDP-N-acetyl-3-(1-carboxyvinyl)-D-glucosamine + NADPH + H+ (R03192, EC 1.3.1.98). Catalysed by UDP-N-acetylmuramate dehydrogenase: DP2896.

## Reaction sequence 12
1) Chorismate <=> Anthranilate. Chorismate + Ammonia <=> Anthranilate + Pyruvate + H2O (R00985, EC 4.1.3.27). Catalysed by anthranilate synthase component I: DP1619; anthranilate synthase component II: DP1620. Alternatively: Chorismate + L-Glutamine <=> Anthranilate + Pyruvate + L-Glutamate (R00986, EC 4.1.3.27). Catalysed by anthranilate synthase component I: DP1619; anthranilate synthase component II: DP1620.
2) Anthranilate <=> N-(5-Phospho-D-ribosyl)anthranilate. N-(5-Phospho-D-ribosyl)anthranilate + Diphosphate <=> Anthranilate + 5-Phospho-alpha-D-ribose 1-diphosphate (R01073, EC 2.4.2.18). Catalysed by anthranilate phosphoribosyltransferase: DP1621.
3) N-(5-Phospho-D-ribosyl)anthranilate <=> 1-(2-Carboxyphenylamino)-1-deoxy-D-ribulose 5-phosphate (R03509, EC 5.3.1.24). Catalysed by phosphoribosylanthranilate isomerase: DP1623.
4) 1-(2-Carboxyphenylamino)-1-deoxy-D-ribulose 5-phosphate <=> Indoleglycerol phosphate. 1-(2-Carboxyphenylamino)-1-deoxy-D-ribulose 5-phosphate <=> Indoleglycerol phosphate + CO2 + H2O (R03508, EC 4.1.1.48). Catalysed by indole-3-glycerol phosphate synthase: DP1622.
5) Indoleglycerol phosphate <=> L-Tryptophan. L-Serine + Indoleglycerol phosphate <=> L-Tryptophan + D-Glyceraldehyde 3-phosphate + H2O (R02722, EC 4.2.1.20). Catalysed by tryptophan synthase alpha chain: DP1630; tryptophan synthase beta chain: DP1631, DP2949.

## Reaction sequence 13
1) L-Glutamate <=> N-Acetyl-L-glutamate. Acetyl-CoA + L-Glutamate <=> CoA + N-Acetyl-L-glutamate (R00259, EC 2.3.1.1). Catalysed by amino-acid N-acetyltransferase: DP2751; glutamate N-acetyltransferase / amino-acid N-acetyltransferase: DP2741.
2) N-Acetyl-L-glutamate <=> N-Acetyl-L-glutamate 5-phosphate. ATP + N-Acetyl-L-glutamate <=> ADP + N-Acetyl-L-glutamate 5-phosphate (R02649, EC 2.7.2.8). Catalysed by acetylglutamate kinase: DP0439.
3) N-Acetyl-L-glutamate 5-phosphate <=> N-Acetyl-L-glutamate 5-semialdehyde. N-Acetyl-L-glutamate 5-semialdehyde + Orthophosphate + NADP+ <=> N-Acetyl-L-glutamate 5-phosphate + NADPH + H+ (R03443, EC 1.2.1.38). Catalysed by N-acetyl-gamma-glutamyl-phosphate reductase: DP1325.
4) N-Acetyl-L-glutamate 5-semialdehyde <=> N-Acetylornithine. N-Acetylornithine + 2-Oxoglutarate <=> N-Acetyl-L-glutamate 5-semialdehyde + L-Glutamate (R02283, EC 2.6.1.11). Catalysed by acetylornithine/N-succinyldiaminopimelate aminotransferase: DP0438.
5) N-Acetylornithine <=> L-Ornithine. N-Acetylornithine + L-Glutamate <=> L-Ornithine + N-Acetyl-L-glutamate (R02282, EC 2.3.1.35). Catalysed by glutamate N-acetyltransferase / amino-acid N-acetyltransferase: DP2741.

## Reaction sequence 14
1) IMP <=> Xanthosine 5'-phosphate. IMP + NAD+ + H2O <=> Xanthosine 5'-phosphate + NADH + H+ (R01130, EC 1.1.1.205). Catalysed by IMP dehydrogenase: DP0902.
2) Xanthosine 5'-phosphate <=> GMP. ATP + Xanthosine 5'-phosphate + Ammonia <=> AMP + Diphosphate + GMP (R01230, EC 6.3.5.2). Catalysed by GMP synthase (glutamine-hydrolysing): DP0903. Alternatively: ATP + Xanthosine 5'-phosphate + L-Glutamine + H2O <=> AMP + Diphosphate + GMP + L-Glutamate (R01231, EC 6.3.5.2). Catalysed by GMP synthase (glutamine-hydrolysing): DP0903.
3) GMP <=> GDP. ATP + GMP <=> ADP + GDP (R00332, EC 2.7.4.8). Catalysed by guanylate kinase: DP2860.
4) GDP <=> GTP. ATP + GDP <=> ADP + GTP (R00330, EC 2.7.4.6). Catalysed by nucleoside-diphosphate kinase: DP1948.

## Reaction sequence 15
1) UMP <=> UDP. ATP + UMP <=> ADP + UDP (R00158, EC 2.7.4.22). Catalysed by uridylate kinase: DP1156.
2) UDP <=> UTP. ATP + UDP <=> ADP + UTP (R00156, EC 2.7.4.6). Catalysed by nucleoside-diphosphate kinase: DP1948.
3) UTP <=> CTP. ATP + UTP + Ammonia <=> ADP + Orthophosphate + CTP (R00571, EC 6.3.4.2). Catalysed by CTP synthase: DP0766. Alternatively: ATP + UTP + L-Glutamine + H2O <=> ADP + Orthophosphate + CTP + L-Glutamate (R00573, EC 6.3.4.2). Catalysed by CTP synthase: DP0766.
4) CTP <=> CDP. ATP + CDP <=> ADP + CTP (R00570, EC 2.7.4.6). Catalysed by nucleoside-diphosphate kinase: DP1948.

## Reaction sequence 16
1) L-Aspartate <=> Iminoaspartate. L-Aspartate + Oxygen <=> Iminoaspartate + Hydrogen peroxide (R00481, EC 1.4.3.16). Catalysed by L-aspartate oxidase: DP0711.
2) Iminoaspartate <=> Quinolinate. Quinolinate + 2 H2O + Orthophosphate <=> Iminoaspartate + Glycerone phosphate (R04292, EC 2.5.1.72). Catalysed by quinolinate synthase: DP2526.
3) Quinolinate <=> Nicotinate D-ribonucleotide. Nicotinate D-ribonucleotide + Diphosphate + CO2 <=> Quinolinate + 5-Phospho-alpha-D-ribose 1-diphosphate (R03348, EC 2.4.2.19). Catalysed by nicotinate-nucleotide pyrophosphorylase (carboxylating): DP1795.
4) Nicotinate D-ribonucleotide <=> Deamino-NAD+. ATP + Nicotinate D-ribonucleotide <=> Diphosphate + Deamino-NAD+ (R03005, EC 2.7.7.18). Catalysed by nicotinate-nucleotide adenylyltransferase: DP2587.
5) Deamino-NAD+ <=> NAD+. ATP + Deamino-NAD+ + L-Glutamine + H2O <=> AMP + Diphosphate + NAD+ + L-Glutamate (R00257, EC 6.3.5.1). Catalysed by NAD+ synthase (glutamine-hydrolysing): DP2919.

## Reaction sequence 17
1) L-Valine <=> 3-Methyl-2-oxobutanoic acid. Reaction R01214 (DP0085, DP0192), as in step 5 of reaction sequence 3.
2) 3-Methyl-2-oxobutanoic acid <=> 2-Dehydropantoate. 5,10-Methylenetetrahydrofolate + 3-Methyl-2-oxobutanoic acid + H2O <=> Tetrahydrofolate + 2-Dehydropantoate (R01226, EC 2.1.2.11). Catalysed by 3-methyl-2-oxobutanoate hydroxymethyltransferase: DP2907.
3) 2-Dehydropantoate <=> (R)-Pantoate. (R)-Pantoate + NADP+ <=> 2-Dehydropantoate + NADPH + H+ (R02472, EC 1.1.1.169). Catalysed by 2-dehydropantoate 2-reductase: DP0071.
4) New starting compound: L-Aspartate <=> beta-Alanine. L-Aspartate <=> beta-Alanine + CO2 (R00489, EC 4.1.1.11, 4.1.1.15). Catalysed by aspartate 1-decarboxylase: DP1942; glutamate decarboxylase: glutamate decarboxylase (DP0385).
5) (R)-Pantoate + beta-Alanine <=> Pantothenate. ATP + (R)-Pantoate + beta-Alanine <=> AMP + Diphosphate + Pantothenate (R02473, EC 6.3.2.1). Catalysed by pantoate--beta-alanine ligase: DP1943.

## Reaction sequence 18
1) Pantothenate <=> D-4'-Phosphopantothenate. ATP + Pantothenate <=> ADP + D-4'-Phosphopantothenate (R03018, EC 2.7.1.33). Catalysed by type III pantothenate kinase: DP2278.
2) D-4'-Phosphopantothenate <=> (R)-4'-Phosphopantothenoyl-L-cysteine. CTP + D-4'-Phosphopantothenate + L-Cysteine <=> CMP + Diphosphate + (R)-4'-Phosphopantothenoyl-L-cysteine (R04231, EC 6.3.2.5). Catalysed by phosphopantothenoylcysteine decarboxylase / phosphopantothenate---cysteine ligase: DP1673.
3) (R)-4'-Phosphopantothenoyl-L-cysteine <=> Pantetheine 4'-phosphate. (R)-4'-Phosphopantothenoyl-L-cysteine <=> Pantetheine 4'-phosphate + CO2 (R03269, EC 4.1.1.36). Catalysed by phosphopantothenoylcysteine decarboxylase / phosphopantothenate---cysteine ligase: DP1673.
4) Pantetheine 4'-phosphate <=> Dephospho-CoA. ATP + Pantetheine 4'-phosphate <=> Diphosphate + Dephospho-CoA (R03035, EC 2.7.7.3). Catalysed by pantetheine-phosphate adenylyltransferase: DP2774.
5) Dephospho-CoA <=> CoA. ATP + Dephospho-CoA <=> ADP + CoA (R00130, EC 2.7.1.24). Catalysed by dephospho-CoA kinase: DP2729.

## Reaction sequence 19
1) Pimeloyl-[acyl-carrier protein] <=> 8-Amino-7-oxononanoate. Pimeloyl-[acyl-carrier protein] + L-Alanine <=> 8-Amino-7-oxononanoate + Acyl-carrier protein + CO2 (R10124, EC 2.3.1.47). Catalysed by 8-amino-7-oxononanoate synthase: DP2547.
2) New starting compound: Pimeloyl-CoA <=> 8-Amino-7-oxononanoate. Pimeloyl-CoA + L-Alanine <=> 8-Amino-7-oxononanoate + CoA + CO2 (R03210, EC 2.3.1.47). Catalysed by 8-amino-7-oxononanoate synthase: DP2547.
3) 8-Amino-7-oxononanoate <=> 7,8-Diaminononanoate. S-Adenosyl-L-methionine + 8-Amino-7-oxononanoate <=> S-Adenosyl-4-methylthio-2-oxobutanoate + 7,8-Diaminononanoate (R03231, EC 2.6.1.62). Catalysed by adenosylmethionine---8-amino-7-oxononanoate aminotransferase: DP2548.
4) 7,8-Diaminononanoate <=> Dethiobiotin. ATP + 7,8-Diaminononanoate + CO2 <=> ADP + Orthophosphate + Dethiobiotin (R03182, EC 6.3.3.3). Catalysed by dethiobiotin synthetase: DP2544.
5) Dethiobiotin <=> Biotin. Dethiobiotin + Sulfur donor + 2 S-Adenosyl-L-methionine + 2 e- + 2 H+ <=> Biotin + 2 L-Methionine + 2 5'-Deoxyadenosine (R01078, EC 2.8.1.6). Catalysed by biotin synthase: DP0475, DP2376, DP2549.

## Reaction sequence 20
1) IMP <=> N6-(1,2-Dicarboxyethyl)-AMP. GTP + IMP + L-Aspartate <=> GDP + Orthophosphate + N6-(1,2-Dicarboxyethyl)-AMP (R01135, EC 6.3.4.4). Catalysed by adenylosuccinate synthase: DP1480.
2) N6-(1,2-Dicarboxyethyl)-AMP <=> AMP. N6-(1,2-Dicarboxyethyl)-AMP <=> Fumarate + AMP (R01083, EC 4.3.2.2). Catalysed by adenylosuccinate lyase: DP1928.
3) AMP <=> ADP. ATP + AMP <=> 2 ADP (R00127, EC 2.7.4.3). Catalysed by adenylate kinase: DP1733.
4) ADP <=> ATP. ATP + NDP <=> ADP + Nucleoside triphosphate (R00331, EC 2.7.4.6). Catalysed by nucleoside-diphosphate kinase: DP1948.

## Reaction sequence 21
1) D-Ribulose 5-phosphate <=> D-Arabinose 5-phosphate. D-Arabinose 5-phosphate <=> D-Ribulose 5-phosphate (R01530, EC 5.3.1.13). Catalysed by arabinose-5-phosphate isomerase: DP0802.
2) D-Arabinose 5-phosphate <=> 3-Deoxy-D-manno-octulosonate 8-phosphate. 3-Deoxy-D-manno-octulosonate 8-phosphate + Orthophosphate <=> Phosphoenolpyruvate + D-Arabinose 5-phosphate + H2O (R03254, EC 2.5.1.55). Catalysed by 2-dehydro-3-deoxyphosphooctonate aldolase (KDO 8-P synthase): DP0765.
3) 3-Deoxy-D-manno-octulosonate 8-phosphate <=> 3-Deoxy-D-manno-octulosonate. 3-Deoxy-D-manno-octulosonate 8-phosphate + H2O <=> 3-Deoxy-D-manno-octulosonate + Orthophosphate (R03350, EC 3.1.3.45). Catalysed by 3-deoxy-D-manno-octulosonate 8-phosphate phosphatase (KDO 8-P phosphatase): DP0764.
4) 3-Deoxy-D-manno-octulosonate <=> CMP-3-deoxy-D-manno-octulosonate. CTP + 3-Deoxy-D-manno-octulosonate <=> Diphosphate + CMP-3-deoxy-D-manno-octulosonate (R03351, EC 2.7.7.38). Catalysed by 3-deoxy-manno-octulosonate cytidylyltransferase (CMP-KDO synthetase): DP2214.

## Reaction sequence 22
1) Tetrahydrofolate <=> 5,10-Methylenetetrahydrofolate. 5,10-Methylenetetrahydrofolate + Glycine + H2O <=> Tetrahydrofolate + L-Serine (R00945, EC 2.1.2.1). Catalysed by glycine hydroxymethyltransferase: DP1875.
2) 5,10-Methylenetetrahydrofolate <=> 5,10-Methenyltetrahydrofolate. 5,10-Methylenetetrahydrofolate + NADP+ <=> 5,10-Methenyltetrahydrofolate + NADPH (R01220, EC 1.5.1.5). Catalysed by methylenetetrahydrofolate dehydrogenase (NADP+) / methenyltetrahydrofolate cyclohydrolase: DP1901.
3) 5,10-Methenyltetrahydrofolate <=> 10-Formyltetrahydrofolate. 5,10-Methenyltetrahydrofolate + H2O <=> 10-Formyltetrahydrofolate + H+ (R01655, EC 3.5.4.9). Catalysed by methylenetetrahydrofolate dehydrogenase (NADP+) / methenyltetrahydrofolate cyclohydrolase: DP1901.
4) 10-Formyltetrahydrofolate <=> Tetrahydrofolate. Tetrahydrofolate + Formate + ATP <=> ADP + Orthophosphate + 10-Formyltetrahydrofolate (R00943, EC 6.3.4.3). Catalysed by formate--tetrahydrofolate ligase: DP2227.

## Reaction sequence 23 (genes listed for only part of it)
1) L-Histidine <=> Urocanate. L-Histidine <=> Urocanate + Ammonia (R01168, EC 4.3.1.3). Catalysed by histidine ammonia-lyase: DP2353.
2) Urocanate <=> 4-Imidazolone-5-propanoate. 4-Imidazolone-5-propanoate <=> Urocanate + H2O (R02914, EC 4.2.1.49). Catalysed by urocanate hydratase: DP2352.
3) 4-Imidazolone-5-propanoate <=> N-Formimino-L-glutamate. 4-Imidazolone-5-propanoate + H2O <=> N-Formimino-L-glutamate (R02288, EC 3.5.2.7). Catalysed by imidazolonepropionase: DP2351.
4) N-Formimino-L-glutamate <=> N-Formyl-L-glutamate. Reaction R02286. No gene is listed for this step.
5) N-Formyl-L-glutamate <=> L-Glutamate. Reaction R00525. No gene is listed for this step.
- Alternative to steps 4-5: N-Formimino-L-glutamate <=> L-Glutamate. 5-Formiminotetrahydrofolate + L-Glutamate <=> Tetrahydrofolate + N-Formimino-L-glutamate (R02287, EC 2.1.2.5). Catalysed by glutamate formiminotransferase / formiminotetrahydrofolate cyclodeaminase: DP2350.

## Reaction sequence 24
1) Glycine + Lipoylprotein <=> [Protein]-S8-aminomethyldihydrolipoyllysine + CO2 (R03425, EC 1.4.4.2). Catalysed by glycine cleavage system P protein (glycine dehydrogenase) subunit 1: DP0299; glycine cleavage system P protein (glycine dehydrogenase) subunit 2: DP0298.
2) [Protein]-S8-aminomethyldihydrolipoyllysine + Tetrahydrofolate <=> Dihydrolipoylprotein + 5,10-Methylenetetrahydrofolate + Ammonia (R04125, EC 2.1.2.10). Catalysed by glycine cleavage system T protein (aminomethyltransferase): DP0301.
3) Dihydrolipoylprotein <=> Lipoylprotein. Dihydrolipoylprotein + NAD+ <=> Lipoylprotein + NADH + H+ (R03815, EC 1.8.1.4). Catalysed by dihydrolipoyl dehydrogenase: phdd.
4) From the substrate of step 2: Glycine + Tetrahydrofolate <=> Ammonia + 5,10-Methylenetetrahydrofolate. Glycine + Tetrahydrofolate + NAD+ <=> 5,10-Methylenetetrahydrofolate + Ammonia + CO2 + NADH + H+ (R01221, EC 1.4.1.27). Catalysed by glycine cleavage system P protein (glycine dehydrogenase) subunit 1: DP0299; glycine cleavage system P protein (glycine dehydrogenase) subunit 2: DP0298; dihydrolipoyl dehydrogenase: phdd; glycine cleavage system T protein (aminomethyltransferase): DP0301; glycine cleavage system H protein: DP0300.

## Reaction sequence 25
1) 3-Methyl-2-oxobutanoic acid + Acetyl-CoA <=> alpha-Isopropylmalate. alpha-Isopropylmalate + CoA <=> Acetyl-CoA + 3-Methyl-2-oxobutanoic acid + H2O (R01213, EC 2.3.3.13). Catalysed by 2-isopropylmalate synthase: DP0660, DP2768.
2) alpha-Isopropylmalate => (2R,3S)-3-Isopropylmalate. alpha-Isopropylmalate <=> 2-Isopropylmaleate + H2O (R03968, EC 4.2.1.33). Catalysed by 3-isopropylmalate/(R)-2-methylmalate dehydratase large subunit: DP1957; 3-isopropylmalate/(R)-2-methylmalate dehydratase small subunit: DP1958. Then: (2R,3S)-3-Isopropylmalate <=> 2-Isopropylmaleate + H2O (R04001, EC 4.2.1.33). Catalysed by 3-isopropylmalate/(R)-2-methylmalate dehydratase large subunit: DP1957; 3-isopropylmalate/(R)-2-methylmalate dehydratase small subunit: DP1958.
3) (2R,3S)-3-Isopropylmalate <=> 4-Methyl-2-oxopentanoate. (2R,3S)-3-Isopropylmalate + NAD+ <=> (2S)-2-Isopropyl-3-oxosuccinate + NADH + H+ (R04426, EC 1.1.1.85). Catalysed by 3-isopropylmalate dehydrogenase: DP1284. Then: 4-Methyl-2-oxopentanoate + CO2 <=> (2S)-2-Isopropyl-3-oxosuccinate (R01652). Non-enzymatic.

## Reaction sequence 26
1) Sulfate <=> Adenylyl sulfate. ATP + Sulfate <=> Diphosphate + Adenylyl sulfate (R00529, EC 2.7.7.4). Catalysed by sulfate adenylyltransferase: DP1472, DP2110.
2) Adenylyl sulfate <=> Sulfite. AMP + Sulfite + FAD <=> Adenylyl sulfate + FADH2 (R08553, EC 1.8.99.2). Catalysed by adenylylsulfate reductase, subunit A: DP1105; adenylylsulfate reductase, subunit B: DP1104.
3) Sulfite <=> Protein-trisulfide. Protein-trisulfide + NAD+ + 3 H2O <=> Protein dithiol + Sulfite + NADH + H+ (R00861, EC 1.8.1.22). Catalysed by dissimilatory sulfite reductase alpha subunit: DP0797; dissimilatory sulfite reductase beta subunit: DP0798.
4) Protein-trisulfide <=> Hydrogen sulfide. Hydrogen sulfide + Protein dithiol + 2 p-Benzoquinone <=> Protein-trisulfide + 2 Hydroquinone (R13227, EC 1.8.5.10). Catalysed by [DsrC]-trisulfide reductase subunit M: DP3075; [DsrC]-trisulfide reductase subunit K: DP3074; [DsrC]-trisulfide reductase subunit J: DP3073; [DsrC]-trisulfide reductase subunit O: DP3071, DP3072; [DsrC]-trisulfide reductase subunit P: DP3070.

## Reaction sequence 27
1) Pyruvate + Thiamin diphosphate => 2-(alpha-Hydroxyethyl)thiamine diphosphate. Pyruvate + Thiamin diphosphate <=> 2-(alpha-Hydroxyethyl)thiamine diphosphate + CO2 (R00014, EC 1.2.4.1, 2.2.1.6). Catalysed by pyruvate dehydrogenase E1 component subunit alpha: phdB (DP2096), DPPB38; pyruvate dehydrogenase E1 component subunit beta: phdB (DP2095), DPPB39; acetolactate synthase I/II/III large subunit: acetolactate synthase isozyme III; acetolactate synthase I/III small subunit: acetolactate synthase.
2) 2-(alpha-Hydroxyethyl)thiamine diphosphate + Enzyme N6-(lipoyl)lysine <=> [Dihydrolipoyllysine-residue acetyltransferase] S-acetyldihydrolipoyllysine + Thiamin diphosphate (R03270, EC 1.2.4.1). Catalysed by pyruvate dehydrogenase E1 component subunit alpha: phdB, DPPB38; pyruvate dehydrogenase E1 component subunit beta: phdB, DPPB39.
3) [Dihydrolipoyllysine-residue acetyltransferase] S-acetyldihydrolipoyllysine => Acetyl-CoA + Enzyme N6-(dihydrolipoyl)lysine. Acetyl-CoA + Enzyme N6-(dihydrolipoyl)lysine <=> CoA + [Dihydrolipoyllysine-residue acetyltransferase] S-acetyldihydrolipoyllysine (R02569, EC 2.3.1.12). Catalysed by pyruvate dehydrogenase E2 component (dihydrolipoyllysine-residue acetyltransferase): phdC (DP2094), DPPB40.
- Alternative to steps 1-3: Pyruvate <=> Acetyl-CoA. Pyruvate + CoA + NAD+ <=> Acetyl-CoA + CO2 + NADH + H+ (R00209, EC 1.2.1.104). Catalysed by pyruvate dehydrogenase E1 component subunit alpha: phdB, DPPB38; pyruvate dehydrogenase E1 component subunit beta: phdB, DPPB39; dihydrolipoyl dehydrogenase: phdd; pyruvate dehydrogenase E2 component (dihydrolipoyllysine-residue acetyltransferase): phdC, DPPB40. Alternatively: 2 Reduced ferredoxin + Acetyl-CoA + CO2 + 2 H+ <=> 2 Oxidized ferredoxin + Pyruvate + CoA (R01196, EC 1.2.7.1, 1.2.7.11). Catalysed by pyruvate ferredoxin oxidoreductase alpha subunit: DP1200; pyruvate ferredoxin oxidoreductase beta subunit: DP1201; pyruvate ferredoxin oxidoreductase gamma subunit: DP1199; 2-oxoglutarate/2-oxoacid ferredoxin oxidoreductase subunit alpha: DP0892, oforA, DP2321; 2-oxoglutarate/2-oxoacid ferredoxin oxidoreductase subunit beta: DP0891, oforB, DP2320; pyruvate-ferredoxin/flavodoxin oxidoreductase: pfor (DP2886). Alternatively: Pyruvate + CoA + Oxidized flavodoxin <=> Acetyl-CoA + CO2 + Reduced flavodoxin (R10866, EC 1.2.8.1). Catalysed by pyruvate-ferredoxin/flavodoxin oxidoreductase: pfor.
4) Enzyme N6-(dihydrolipoyl)lysine <=> Enzyme N6-(lipoyl)lysine. Reaction R07618 (phdd), as in step 6 of reaction sequence 2.

## Reaction sequence 28
1) D-Glucose 1-phosphate <=> dTDP-glucose. dTTP + D-Glucose 1-phosphate <=> Diphosphate + dTDP-glucose (R02328, EC 2.7.7.24). Catalysed by glucose-1-phosphate thymidylyltransferase: DP0044, DP2221.
2) dTDP-glucose <=> dTDP-4-oxo-6-deoxy-D-glucose. dTDP-glucose <=> dTDP-4-oxo-6-deoxy-D-glucose + H2O (R06513, EC 4.2.1.46). Catalysed by dTDP-glucose 4,6-dehydratase: DP0045, DP2220.
3) dTDP-4-oxo-6-deoxy-D-glucose <=> dTDP-4-dehydro-beta-L-rhamnose (R06514, EC 5.1.3.13). Catalysed by dTDP-4-dehydrorhamnose 3,5-epimerase: DP2223.
4) dTDP-4-dehydro-beta-L-rhamnose <=> dTDP-L-rhamnose. dTDP-L-rhamnose + NADP+ <=> dTDP-4-dehydro-beta-L-rhamnose + NADPH + H+ (R02777, EC 1.1.1.133). Catalysed by dTDP-4-dehydrorhamnose reductase: DP2222.

## Reaction sequence 29
1) Octanoyl-[acp] <=> [Lipoyl-carrier protein E2]-N6-octanoyl-L-lysine. Octanoyl-[acp] + Lipoyl-carrier protein E2 <=> [Lipoyl-carrier protein E2]-N6-octanoyl-L-lysine + Acyl-carrier protein (R12427, EC 2.3.1.181). Catalysed by lipoyl(octanoyl) transferase: DP0297.
2) [Lipoyl-carrier protein E2]-N6-octanoyl-L-lysine <=> Enzyme N6-(dihydrolipoyl)lysine. [Lipoyl-carrier protein E2]-N6-octanoyl-L-lysine + [Fe-S] cluster scaffold protein carrying a [4Fe-4S]2+ cluster + 2 S-Adenosyl-L-methionine + 2 Reduced [2Fe-2S] ferredoxin + 8 H+ <=> Enzyme N6-(dihydrolipoyl)lysine + [Fe-S] cluster scaffold protein + 2 Hydrogen sulfide + 4 Fe2+ + 2 L-Methionine + 2 5'-Deoxyadenosine + 2 Oxidized [2Fe-2S] ferredoxin (R12423, EC 2.8.1.8). Catalysed by lipoyl synthase: DP0296.
3) From the substrate of step 1: Octanoyl-[acp] <=> [Glycine cleavage system H]-N6-octanoyl-L-lysine. Octanoyl-[acp] + Glycine cleavage system H <=> [Glycine cleavage system H]-N6-octanoyl-L-lysine + Acyl-carrier protein (R12428, EC 2.3.1.181). Catalysed by lipoyl(octanoyl) transferase: DP0297.
4) [Glycine cleavage system H]-N6-octanoyl-L-lysine <=> Dihydrolipoylprotein. [Glycine cleavage system H]-N6-octanoyl-L-lysine + [Fe-S] cluster scaffold protein carrying a [4Fe-4S]2+ cluster + 2 S-Adenosyl-L-methionine + 2 Reduced [2Fe-2S] ferredoxin + 8 H+ <=> Dihydrolipoylprotein + [Fe-S] cluster scaffold protein + 2 Hydrogen sulfide + 4 Fe2+ + 2 L-Methionine + 2 5'-Deoxyadenosine + 2 Oxidized [2Fe-2S] ferredoxin (R12424, EC 2.8.1.8). Catalysed by lipoyl synthase: DP0296.

## Reaction sequence 30
1) 5-(2-Hydroxyethyl)-4-methylthiazole <=> 4-Methyl-5-(2-phosphooxyethyl)thiazole. ATP + 5-(2-Hydroxyethyl)-4-methylthiazole <=> ADP + 4-Methyl-5-(2-phosphooxyethyl)thiazole (R04448, EC 2.7.1.50). Catalysed by hydroxyethylthiazole kinase: DP0499.
2) New starting compound: 4-Amino-5-hydroxymethyl-2-methylpyrimidine <=> 4-Amino-2-methyl-5-(phosphooxymethyl)pyrimidine. ATP + 4-Amino-5-hydroxymethyl-2-methylpyrimidine <=> ADP + 4-Amino-2-methyl-5-(phosphooxymethyl)pyrimidine (R03471, EC 2.7.1.49). Catalysed by hydroxymethylpyrimidine/phosphomethylpyrimidine kinase: DP0916.
3) 4-Amino-2-methyl-5-(phosphooxymethyl)pyrimidine <=> 4-Amino-5-hydroxymethyl-2-methylpyrimidine diphosphate. ATP + 4-Amino-2-methyl-5-(phosphooxymethyl)pyrimidine <=> ADP + 4-Amino-5-hydroxymethyl-2-methylpyrimidine diphosphate (R04509, EC 2.7.4.7). Catalysed by hydroxymethylpyrimidine/phosphomethylpyrimidine kinase: DP0916.
4) 4-Amino-5-hydroxymethyl-2-methylpyrimidine diphosphate + 4-Methyl-5-(2-phosphooxyethyl)thiazole <=> Thiamin monophosphate. 4-Amino-5-hydroxymethyl-2-methylpyrimidine diphosphate + 4-Methyl-5-(2-phosphooxyethyl)thiazole <=> Diphosphate + Thiamin monophosphate (R03223, EC 2.5.1.3). Catalysed by thiamine-phosphate pyrophosphorylase: DP1089.

## Reaction sequence 31
1) UDP-N-acetyl-alpha-D-glucosamine <=> UDP-N-acetyl-2-amino-2-deoxy-D-glucuronate. UDP-N-acetyl-alpha-D-glucosamine + 2 NAD+ + H2O <=> UDP-N-acetyl-2-amino-2-deoxy-D-glucuronate + 2 NADH + 2 H+ (R00421, EC 1.1.1.136). Catalysed by UDP-N-acetyl-D-glucosamine/UDP-N-acetyl-D-galactosamine dehydrogenase: DP0047, DP0593.
2) UDP-N-acetyl-2-amino-2-deoxy-D-glucuronate <=> UDP-N-acetyl-D-galactosaminuronic acid (R08706, EC 5.1.3.45). Catalysed by UDP-N-acetylglucosamine/UDP-N-acetyl-alpha-D-glucosaminouronate 4-epimerase: DP0046.
3) From the substrate of step 1: UDP-N-acetyl-alpha-D-glucosamine <=> UDP-N-acetyl-D-galactosamine (R00418, EC 5.1.3.7). Catalysed by UDP-N-acetylglucosamine/UDP-N-acetyl-alpha-D-glucosaminouronate 4-epimerase: DP0046.
4) UDP-N-acetyl-D-galactosamine <=> UDP-N-acetyl-D-galactosaminuronic acid. UDP-N-acetyl-D-galactosamine + 2 NAD+ + H2O <=> UDP-N-acetyl-D-galactosaminuronic acid + 2 NADH + 2 H+ (R06894, EC 1.1.1.-). Catalysed by UDP-N-acetyl-D-glucosamine/UDP-N-acetyl-D-galactosamine dehydrogenase: DP0047, DP0593.

## Reaction sequence 32
1) Chorismate <=> Prephenate (R01715, EC 5.4.99.5). Catalysed by chorismate mutase / prephenate dehydratase: DP2171, DP2275.
2) Prephenate <=> Phenylpyruvate. Prephenate <=> Phenylpyruvate + H2O + CO2 (R01373, EC 4.2.1.51). Catalysed by chorismate mutase / prephenate dehydratase: DP2171, DP2275.
3) Phenylpyruvate <=> L-Phenylalanine. L-Phenylalanine + 2-Oxoglutarate <=> Phenylpyruvate + L-Glutamate (R00694, EC 2.6.1.1, 2.6.1.57, 2.6.1.9). Catalysed by histidinol-phosphate aminotransferase: DP0642; aromatic-amino-acid transaminase: DP0617; aspartate aminotransferase: DP2938.

## Reaction sequence 33
1) L-Glutamate <=> L-Glutamyl 5-phosphate. ATP + L-Glutamate <=> ADP + L-Glutamyl 5-phosphate (R00239, EC 2.7.2.11). Catalysed by glutamate 5-kinase: DP2589.
2) L-Glutamyl 5-phosphate <=> L-Glutamate 5-semialdehyde. L-Glutamate 5-semialdehyde + Orthophosphate + NADP+ <=> L-Glutamyl 5-phosphate + NADPH + H+ (R03313, EC 1.2.1.41). Catalysed by glutamate-5-semialdehyde dehydrogenase: DP2588.
3) L-Glutamate 5-semialdehyde <=> (S)-1-Pyrroline-5-carboxylate. L-Glutamate 5-semialdehyde <=> (S)-1-Pyrroline-5-carboxylate + H2O (R03314). Non-enzymatic.
4) (S)-1-Pyrroline-5-carboxylate <=> L-Proline. L-Proline + NADP+ <=> (S)-1-Pyrroline-5-carboxylate + NADPH + H+ (R01251, EC 1.5.1.2). Catalysed by pyrroline-5-carboxylate reductase: DP2233.

## Reaction sequence 34
1) Phosphatidate <=> CDP-diacylglycerol. CTP + Phosphatidate <=> Diphosphate + CDP-diacylglycerol (R01799, EC 2.7.7.41). Catalysed by phosphatidate cytidylyltransferase: DP1159.
2) CDP-diacylglycerol <=> Phosphatidylserine. CDP-diacylglycerol + L-Serine <=> CMP + Phosphatidylserine (R01800, EC 2.7.8.8). Catalysed by CDP-diacylglycerol---serine O-phosphatidyltransferase: DP2772.
3) Phosphatidylserine <=> Phosphatidylethanolamine. Phosphatidylserine <=> Phosphatidylethanolamine + CO2 (R02055, EC 4.1.1.65). Catalysed by phosphatidylserine decarboxylase: DP0234, DP2771.

## Reaction sequence 35
1) Carbamoyl phosphate + L-Ornithine <=> L-Citrulline. Carbamoyl phosphate + L-Ornithine <=> Orthophosphate + L-Citrulline (R01398, EC 2.1.3.3). Catalysed by ornithine carbamoyltransferase: DP0437.
2) L-Citrulline + L-Aspartate <=> N-(L-Arginino)succinate. ATP + L-Citrulline + L-Aspartate <=> AMP + Diphosphate + N-(L-Arginino)succinate (R01954, EC 6.3.4.5). Catalysed by argininosuccinate synthase: DP0436.
3) N-(L-Arginino)succinate <=> L-Arginine + Fumarate. N-(L-Arginino)succinate <=> Fumarate + L-Arginine (R01086, EC 4.3.2.1). Catalysed by argininosuccinate lyase: DP0435.

## Reaction sequence 36
1) D-Fructose 6-phosphate <=> D-Mannose 6-phosphate. D-Mannose 6-phosphate <=> D-Fructose 6-phosphate (R00772, EC 5.3.1.8). Catalysed by mannose-6-phosphate isomerase: DP2458.
2) D-Mannose 6-phosphate <=> D-Mannose 1-phosphate (R01818, EC 5.4.2.8). Catalysed by phosphomannomutase: DP2231, DP2925.

Name of this pathway: Metabolic pathways - Desulfotalea psychrophila
KEGG pathway dps01100
